One subsystem of Path2Models BMID000000140789, a genome-scale metabolic model of Cyanothece sp. (strain ATCC 51142): 12 reactions and 16 genes.
The model assigns no subsystems; reactions are grouped by the KEGG pathway of their KEGG reaction, so a group may be only a fragment of its pathway. Arrows are two-way because the pipeline did not curate directions.

reaction | equation | compartment | EC | gene rule | PMID
6-phospho-D-gluconate:NADP+ 2-oxidoreductase (decarboxylating) | CO(2) + D-ribulose 5-phosphate(2-) + NADPH <=> 6-phosphonatooxy-D-gluconate + NADP(+) | intracellular | 1.1.1.-, 1.1.1.44 | cce_3746 | -
D-glucose-6-phosphate:NADP+ 1-oxidoreductase | H(+) + 6-O-phosphono-D-glucono-1,5-lactone + NADPH <=> NADP(+) + beta-D-glucose 6-phosphate(2-) | intracellular | 1.1.1.49 | cce_2536 | -
Isocitrate:NADP+ oxidoreductase (decarboxylating) | CO(2) + 2-oxoglutarate + NADPH <=> NADP(+) + isocitrate(3-) | intracellular | 1.1.1.42 | cce_3202 | -
glutathione:NADP+ oxidoreductase | H(+) + glutathione disulfide(2-) + NADPH <=> NADP(+) + 2 glutathione | intracellular | 1.6.4.2, 1.8.1.7 | cce_4626 | -
gamma-L-glutamyl-L-cysteine:glycine ligase (ADP-forming) | H(+) + glutathione + ADP + phosphate <=> glycine + ATP + L-gamma-glutamyl-L-cysteinate(1-) | intracellular | 6.3.2.3 | cce_0490 | -
R04951 | H2O + R-S-Cysteinylglycine <=> S-alkyl-L-cysteine + glycine | intracellular | 3.4.11.1, 3.4.11.2, 3.4.11.23, 3.4.13.- | cce_0144 or cce_0708 | -
L-cysteinylglycine dipeptidase | H2O + L-cysteinylglycine <=> glycine + L-cysteine zwitterion | intracellular | 3.4.11.1, 3.4.11.2, 3.4.11.23, 3.4.13.-, 3.4.13.18, 3.4.13.3 | cce_0144 or cce_0708 | -
glutathione gamma-glutamylaminopeptidase | H2O + glutathione <=> L-cysteinylglycine + L-glutamate | intracellular | 2.3.2.2, 3.4.11.4, 3.4.19.13 | cce_1522 or cce_2896 | -
glutathione:L-amino-acid 5-glutamyltransferase | H(+) + an L-amino acid + glutathione <=> 5-L-glutamyl amino acid + L-cysteinylglycine | intracellular | 2.3.2.2 | cce_1522 or cce_2896 | -
(5-Glutamyl)-peptide:amino-acid 5-glutamyltransferase | H2O + R-S-Glutathione <=> H(+) + R-S-Cysteinylglycine + L-glutamate | intracellular | 2.3.2.2 | cce_1522 or cce_2896 | -
5-oxo-L-proline amidohydrolase (ATP-hydrolysing) | 2 H2O + ATP + 5-oxo-L-prolinate <=> H(+) + ADP + L-glutamate + phosphate | intracellular | 3.5.2.9 | cce_2075 | -
RX:glutathione R-transferase | hexyl group + R-S-Glutathione <=> glutathione + RX | intracellular | 2.5.1.18 | cce_0174 or cce_0301 or cce_0475 or cce_1177 or cce_2957 or cce_4701 | -

Subsystem: Glutathione metabolism